170187.11 (emmamglass/PATHGENN): D-Glutamine and D-glutamate metabolism
Organism: Streptococcus pneumoniae TIGR4
3 reactions and 4 genes.
The model file names no subsystems; reactions are grouped by the subsystem or pathway that their identifiers have in BiGG, VMH, KEGG or MetaCyc, so a group may be only a fragment of its pathway.
Gene identifiers with a prefix, such as spn:SP_1521, appear to be sequence matches in KEGG and can belong to other species.

1. UDP-N-acetylmuramate:L-alanine ligase (ADP-forming), EC 6.3.2.8
   UDP-MurNAc + ATP + L-Alanine -> ADP + Phosphate + H+ + UDP-N-acetylmuramoyl-L-alanine  (cytosol)
   Genes: spn:SP_1521 or mfv:Mfer_0336

2. UDP-N-acetylmuramoyl-L-alanine:D-glutamate ligase(ADP-forming), EC 6.3.2.9
   UDP-N-acetylmuramoyl-L-alanine + D-Glutamate + ATP -> UDP-N-acetylmuramoyl-L-alanyl-D-glutamate + ADP + Phosphate + H+  (cytosol)
   Genes: spn:SP_0688

3. Glutamate Racemase, EC 5.1.1.3
   L-Glutamate <-> D-Glutamate  (cytosol)
   Genes: spn:SP_1881

Genes: spn:SP_0688, spn:SP_1521, mfv:Mfer_0336, spn:SP_1881